ethylene biosynthesis III (microbes) in an organism or community that the file does not name
Subsystem of GCA_000297775.1 (dienerlab/2026_strain_course), a genome-scale metabolic model of an organism or community that the file does not name. It holds 3 reactions and 2 genes.

reaction | equation | compartment | EC | gene rule | PMID
rxn00068_c0: Fe2+:NAD+ oxidoreductase | NADH + 2 fe3 -> H+ + NAD + 2 Fe2+ | cytosol | 1.16.1.7 | - | -
rxn00206_c0: Superoxide:superoxide oxidoreductase | 2 H+ + 2 O2- -> O2 + H2O2 | cytosol | 1.15.1.1 | JH815517_1_23 | -
rxn14382_c0: L-methionine:2-oxo-acid aminotransferase | L-Methionine + 2-Oxo acid <-> H+ + 4-methylthio 2-oxobutyrate + L-Amino acid | cytosol | 2.6.1.88 | JH815513_1_412 | -

Genes: JH815517_1_23, JH815513_1_412